L-histidine degradation III in an organism that the file does not name
Subsystem of halo_metacycmodel_100 (Halo-GEM), a genome-scale metabolic model of an organism that the file does not name. It holds 4 reactions and 5 genes.

1. histidase, EC 4.3.1.3
   L-histidine → ammonium + urocanate  (system)
   Genes: TD01GL002442

2. urocanase, EC 4.2.1.49
   urocanate + H2O → 4-imidazolone-5-propanoate  (system)
   Genes: TD01GL002441

3. imidazolone-5-propionate hydrolase;imidazole propionase;imidazolonepropionase, EC 3.5.2.7
   4-imidazolone-5-propanoate + H2O → N-formimino-L-glutamate  (system)
   Genes: TD01GL002439
   Evidence: PMID 16990261

4. methenyl tetrahydrofolate cyclohydrolase;methenyltetrahydrofolate cyclohydrolase;5,10-methenyltetrahydrofolate 5-hydrolase (decyclizing);5,10-methenyl-tetrahydropteroyl-[gamma-Glu] 5-hydrolase (decyclizing), EC 3.5.4.9
   5-10-METHENYL-THF-GLU-N + H2O ⇌ FORMYL-THF-GLU-N + H+  (system)
   Genes: TD01GL000567 or TD01GL001900